curated_model_2017_09_19_13:24:49 (gulermalaria/iPfal17_curation): Glycolysis / Gluconeogenesis
Organism: an organism or community that the file does not name
12 reactions and 17 genes.
The model file names no subsystems; reactions are grouped by the subsystem or pathway that their identifiers have in BiGG, VMH, KEGG or MetaCyc, so a group may be only a fragment of its pathway.

reaction | equation | compartment | EC | gene rule | PMID
phosphopyruvate hydratase | D Glycerate 2 phosphate ⇌ H2O + Phosphoenolpyruvate | cytoplasm | 4.2.1.11 | PF10_0155 | -
Pyruvate kinase | ADP + H + Phosphoenolpyruvate → ATP + Pyruvate | cytoplasm | 2.7.1.40 | PFF1300w | -
L-lactate dehydrogenase | L_Lactate + NAD+ ⇌ H + Nicotinamide adenine dinucleotide reduced + Pyruvate | cytoplasm | 1.1.1.27 | PF13_0141 or PF13_0144 | -
hexokinase | ATP + D_Glucose → ADP + D Glucose 6 phosphate + H | cytoplasm | 2.7.1.1, 2.7.1.2 | PFF1155w | -
Glucose-6-phosphate isomerase | D Glucose 6 phosphate ⇌ D Fructose 6 phosphate | cytoplasm | 5.3.1.9 | PF14_0341 | -
6-phosphofructokinase | ATP + D Fructose 6 phosphate → ADP + D Fructose 1 6 bisphosphate + H | cytoplasm | 2.7.1.11 | PF11_0294 or PFI0755c | -
Fructose-bisphosphate aldolase | D Fructose 1 6 bisphosphate ⇌ Dihydroxyacetone_phosphate + Glyceraldehyde 3 phosphate | cytoplasm | 4.1.2.13 | PF14_0425 | -
Triose-phosphate isomerase | Dihydroxyacetone_phosphate ⇌ Glyceraldehyde 3 phosphate | cytoplasm | 5.3.1.1 | PF14_0378 | -
glyceraldehyde-3-phosphate dehydrogenase (phosphorylating) | Glyceraldehyde 3 phosphate + NAD+ + Phosphate ⇌ 3 Phospho D glyceroyl phosphate + H + Nicotinamide adenine dinucleotide reduced | cytoplasm | 1.2.1.12, 1.2.1.59 | PF14_0598 | -
Phosphoglycerate kinase | 3 Phospho D glyceroyl phosphate + ADP → 3 Phospho D glycerate + ATP | cytoplasm | 2.7.2.3 | PFI1105w or MAL13P1.40 | -
Phosphoglycerate mutase | D Glycerate 2 phosphate ⇌ 3 Phospho D glycerate | cytoplasm | 5.4.2.1, 5.4.2.11, 5.4.2.12 | PF11_0208 or PFD0660w or PFC0430w | -
Acetate-CoA ligase (ADP-forming) | ATP + Coenzyme_A + Propionate n C30 → ADP + Phosphate + Propanoyl_CoA | cytoplasm | - | PF14_0357 | -

Genes: PF10_0155, PF14_0425, PF14_0598, PFF1155w, PF13_0141, PF13_0144, PF11_0294, PFI0755c, PF14_0341, PF14_0378, PF14_0357, PFF1300w, PF11_0208, PFD0660w, PFC0430w, PFI1105w, MAL13P1.40